One subsystem of filtered-Reactions.tbl (DriesClose/Validation-PaRMMoSaHN), a genome-scale metabolic model of an organism or community that the file does not name: 4 reactions and 6 genes.

reaction | equation | compartment | EC | gene rule | PMID
N2-Acetyl-L-ornithine:2-oxoglutarate aminotransferase | 2-Oxoglutarate + N-Acetylornithine <-> L-Glutamate + 2-Acetamido-5-oxopentanoate | cytosol | 2.6.1.11, 2.6.1.69 | HFBJIN_22345 or HFBJIN_22985 or HFBJIN_25260 | -
Acetyl-CoA:L-glutamate N-acetyltransferase | L-Glutamate + Acetyl-CoA -> H+ + CoA + N-Acetyl-L-glutamate | cytosol | 2.3.1.1 | HFBJIN_22975 | -
ATP:N-acetyl-L-glutamate 5-phosphotransferase | ATP + N-Acetyl-L-glutamate <-> ADP + n-acetylglutamyl-phosphate | cytosol | 2.7.2.8 | HFBJIN_22980 | -
N-acetyl-L-glutamate-5-semialdehyde:NADP+ 5-oxidoreductase (phosphrylating) | Phosphate + NADP + 2-Acetamido-5-oxopentanoate <-> H+ + NADPH + n-acetylglutamyl-phosphate | cytosol | 1.2.1.38 | HFBJIN_22970 | -

Subsystem: L-ornithine biosynthesis I